Heme synthesis in Enterobacter cloacae subsp cloacae 08XA1
Subsystem of AGORA2 Enterobacter cloacae subsp cloacae 08XA1, a genome-scale metabolic model of Enterobacter cloacae subsp cloacae 08XA1, version 2.01. It holds 9 reactions and 9 genes.

1. Ferrochelatase, Cytosol
   Fe2+ + Protoporphyrin => 2 proton + Protoheme  (cytosol)
   Genes: A965_RS0107980

2. Heme O synthase, EC 2.5.1.-
   Farnesyl diphosphate + Water + Protoheme => Heme O + Diphosphate  (cytosol)
   Genes: A965_RS0107690

3. glutamate-1-semialdehyde aminotransferase, EC 5.4.3.8
   L-Glutamate 1-semialdehyde <=> 5-Amino-4-oxopentanoate  (cytosol)
   Genes: A965_RS0112895

4. Porphobilinogen Synthase, EC 4.2.1.24
   2 5-Amino-4-oxopentanoate => 2 Water + proton + Porphobilinogen  (cytosol)
   Genes: A965_RS0107340

5. Hydroxymethylbilane Synthase, EC 2.5.1.61, 4.3.1.8
   Water + 4 Porphobilinogen => Hydroxymethylbilane + 4 Ammonium  (cytosol)
   Genes: A965_RS0111230

6. Uroporphyrinogen-Iii Synthase, EC 4.2.1.75
   Hydroxymethylbilane => Water + Uroporphyrinogen III  (cytosol)
   Genes: WP_017383593.1 or A965_RS0111235

7. Uroporphyrinogen Decarboxylase (Uroporphyrinogen Iii), EC 4.1.1.37
   4 proton + Uroporphyrinogen III => 4 Carbon dioxide + Coproporphyrinogen III  (cytosol)
   Genes: A965_RS0115880

8. Coproporphyrinogen Oxidase (O2 Required), EC 1.3.3.3
   Coproporphyrinogen III + 2 proton + O2 => 2 Carbon dioxide + 2 Water + Protoporphyrinogen IX  (cytosol)
   Genes: A965_RS0110200

9. uroporphyrinogen decarboxylase (uroporphyrinogen I), EC 4.1.1.37
   UroporphyrinogenI + 4 proton => 4 Carbon dioxide + Coproporphyrinogen I  (cytosol)
   Genes: A965_RS0115880

Genes: A965_RS0110200, A965_RS0107980, A965_RS0112895, A965_RS0107690, A965_RS0111230, A965_RS0107340, WP_017383593.1, A965_RS0111235, A965_RS0115880